Pathway: ABC transporters - Patiriisocius sp. Uisw_017
KEGG pathway pati02010
Organism: Patiriisocius sp. Uisw_017 (Prokaryotes > Bacteria > Bacteroidota > Patiriisocius)
Derived from the reference map by orthology, which does not show that the pathway is active here.
Only part of this genome's gene assignments is listed here.
Class: Environmental Information Processing > Membrane transport

[Interactions and regulation (reference wiring, genes placed by orthology)]
  Lipopolysaccharide is linked to lptB (relation type not given).

[Genes]
  lptB (ABXT67_00565): lipopolysaccharide export system ATP-binding protein [K06861; EC 7.5.2.5]
